Pathway: Ribosome - Helicobacter cinaedi CCUG 18818 = ATCC BAA-847
KEGG pathway hcb03010
Organism: Helicobacter cinaedi CCUG 18818 = ATCC BAA-847 (Prokaryotes > Bacteria > Campylobacterota > Helicobacter)
Derived from the reference map by orthology, which does not show that the pathway is active here.
Class: Genetic Information Processing > Translation

Genes
- HCBAA847_0138: small subunit ribosomal RNA [K01977]
- HCBAA847_0553: small subunit ribosomal RNA [K01977]
- HCBAA847_0141: large subunit ribosomal RNA [K01980]
- HCBAA847_0556: large subunit ribosomal RNA [K01980]
- HCBAA847_0143: 5S ribosomal RNA [K01985]
- HCBAA847_0558: 5S ribosomal RNA [K01985]
- rpsA (HCBAA847_0688): 30S ribosomal protein S1 [K02945]
- rpsB (HCBAA847_0103): 30S ribosomal protein S2 [K02967]
- rpsC (HCBAA847_0597): 30S ribosomal protein S3 [K02982]
- rpsD (HCBAA847_0615): 30S ribosomal protein S4 [K02986]
- rpsE (HCBAA847_0608): 30S ribosomal protein S5 [K02988]
- rpsF (HCBAA847_0413): 30S ribosomal protein S6 [K02990]
- rpsG (HCBAA847_1730): 30S ribosomal protein S7 [K02992]
- rpsH (HCBAA847_0605): 30S ribosomal protein S8 [K02994]
- rpsI (HCBAA847_1723): 30S ribosomal protein S9 [K02996]
- rpsJ (HCBAA847_0590): 30S ribosomal protein S10 [K02946]
- HCBAA847_0614: 30S ribosomal protein S11 [K02948]
- rpsL (HCBAA847_1731): 30S ribosomal protein S12 [K02950]
- rpsM (HCBAA847_0613): 30S ribosomal protein S13 [K02952]
- HCBAA847_0604: 30S ribosomal protein S14 [K02954]
- rpsO (HCBAA847_0409): 30S ribosomal protein S15 [K02956]
- rpsP (HCBAA847_0180): 30S ribosomal protein S16 [K02959]
- rpsQ (HCBAA847_0600): 30S ribosomal protein S17 [K02961]
- rpsR (HCBAA847_0411): 30S ribosomal protein S18 [K02963]
- rpsS (HCBAA847_0595): 30S ribosomal protein S19 [K02965]
- rpsT (HCBAA847_1078): 30S ribosomal protein S20 [K02968]
- rpsU (HCBAA847_1898): 30S ribosomal protein S21 [K02970]
- rplA (HCBAA847_1736): 50S ribosomal protein L1 [K02863]
- rplB (HCBAA847_0594): 50S ribosomal protein L2 [K02886]
- rplC (HCBAA847_0591): 50S ribosomal protein L3 [K02906]
- rplD (HCBAA847_0592): 50S ribosomal protein L4 [K02926]
- rplE (HCBAA847_0603): 50S ribosomal protein L5 [K02931]
- rplF (HCBAA847_0606): 50S ribosomal protein L6 [K02933]
- rplI (HCBAA847_0582): 50S ribosomal protein L9 [K02939]
- rplJ (HCBAA847_1735): 50S ribosomal protein L10 [K02864]
- rplK (HCBAA847_1737): 50S ribosomal protein L11 [K02867]
- rplL (HCBAA847_1734): 50S ribosomal protein L7/L12 [K02935]
- rplM (HCBAA847_1722): 50S ribosomal protein L13 [K02871]
- rplN (HCBAA847_0601): 50S ribosomal protein L14 [K02874]
- rplO (HCBAA847_0609): 50S ribosomal protein L15 [K02876]
- rplP (HCBAA847_0598): 50S ribosomal protein L16 [K02878]
- rplQ (HCBAA847_0617): 50S ribosomal protein L17 [K02879]
- rplR (HCBAA847_0607): 50S ribosomal protein L18 [K02881]
- rplS (HCBAA847_0176): 50S ribosomal protein L19 [K02884]
- rplT (HCBAA847_1334): 50S ribosomal protein L20 [K02887]
- rplU (HCBAA847_0846): 50S ribosomal protein L21 [K02888]
- rplV (HCBAA847_0596): 50S ribosomal protein L22 [K02890]
- rplW (HCBAA847_0593): 50S ribosomal protein L23 [K02892]
- rplX (HCBAA847_0602): 50S ribosomal protein L24 [K02895]
- HCBAA847_0484: 50S ribosomal protein L25 [K02897]
- rpmA (HCBAA847_0847): 50S ribosomal protein L27 [K02899]
- rpmB (HCBAA847_2113): 50S ribosomal protein L28 [K02902]
- rpmC (HCBAA847_0599): 50S ribosomal protein L29 [K02904]
- rpmE (HCBAA847_0962): 50S ribosomal protein L31 [K02909]
- rpmF (HCBAA847_2094): 50S ribosomal protein L32 [K02911]
- rpmG (HCBAA847_1741): 50S ribosomal protein L33 [K02913]
- rpmI (HCBAA847_1333): 50S ribosomal protein L35 [K02916]
